Pathway: Metabolic pathways - Antarctobacter heliothermus (part 5 of 9)
KEGG pathway aht01100
Organism: Antarctobacter heliothermus (Prokaryotes > Bacteria > Alphaproteobacteria > Antarctobacter)
The steps and any description are KEGG's general ones. This genome's genes are matched to them by orthology.

[Leucine degradation, leucine => acetoacetate + acetyl-CoA (module M00036, partly present)]
(3) [Dihydrolipoyllysine-residue (2-methylpropanoyl)transferase] S-(3-methylbutanoyl)dihydrolipoyllysine <=> 3-Methylbutanoyl-CoA + Enzyme N6-(dihydrolipoyl)lysine. Reaction R04097. No gene is listed for this step.
(4) Enzyme N6-(dihydrolipoyl)lysine <=> Enzyme N6-(lipoyl)lysine. Reaction R07618 (lpdA, lpd3, lpd), as in step 6 of module M00009.
(5) From the product of step 3: 3-Methylbutanoyl-CoA <=> 3-Methylcrotonyl-CoA. 3-Methylbutanoyl-CoA + FAD <=> 3-Methylcrotonyl-CoA + FADH2 (R04095, EC 1.3.8.4, 1.3.8.7). Catalysed by acyl-CoA dehydrogenase: carC, ANTHELSMS3_02153, ANTHELSMS3_02357, ANTHELSMS3_02692, ANTHELSMS3_03913, ANTHELSMS3_05142; isovaleryl-CoA dehydrogenase: ANTHELSMS3_03061.
(6) 3-Methylcrotonyl-CoA <=> 3-Methylglutaconyl-CoA. ATP + 3-Methylcrotonyl-CoA + HCO3- <=> ADP + Orthophosphate + 3-Methylglutaconyl-CoA (R04138, EC 6.4.1.4). Catalysed by 3-methylcrotonyl-CoA carboxylase alpha subunit: ANTHELSMS3_03067; 3-methylcrotonyl-CoA carboxylase beta subunit: ANTHELSMS3_03065.
(7) 3-Methylglutaconyl-CoA <=> (S)-3-Hydroxy-3-methylglutaryl-CoA. (S)-3-Hydroxy-3-methylglutaryl-CoA <=> 3-Methylglutaconyl-CoA + H2O (R02085, EC 4.2.1.18). Catalysed by methylglutaconyl-CoA hydratase: ANTHELSMS3_03070.
(8) (S)-3-Hydroxy-3-methylglutaryl-CoA <=> Acetoacetate. (S)-3-Hydroxy-3-methylglutaryl-CoA <=> Acetyl-CoA + Acetoacetate (R01360, EC 4.1.3.4). Catalysed by hydroxymethylglutaryl-CoA lyase: liuE (ANTHELSMS3_03069), ccl (ANTHELSMS3_04576).

[Pyrimidine deoxyribonucleotide biosynthesis, UDP => dTTP (module M00938, partly present)]
(1) UDP <=> dUDP. Reaction R02018 (nrdZ, nrdJ), as in step 7 of module M00053.
(2) dUDP <=> dUTP. Reaction R02331 (ndk), as in step 8 of module M00053.
(3) dUTP <=> dUMP. dUTP + H2O <=> dUMP + Diphosphate (R02100, EC 3.6.1.23). Catalysed by dUTP diphosphatase: dut (ANTHELSMS3_01622).
(4) dUMP <=> dTMP. dUMP + 5,10-Methylenetetrahydrofolate <=> Dihydrofolate + dTMP (R02101, EC 2.1.1.45). Catalysed by thymidylate synthase: thyA (ANTHELSMS3_01846).
(5) dTMP <=> dTDP. ATP + dTMP <=> ADP + dTDP (R02094, EC 2.7.4.9). Catalysed by dTMP kinase: tmk (ANTHELSMS3_04185).
(6) dTDP <=> dTTP. ATP + dTDP <=> ADP + dTTP (R02093, EC 2.7.4.6). Catalysed by nucleoside-diphosphate kinase: ndk.

[NAD biosynthesis, tryptophan => quinolinate => NAD (module M00912, partly present)]
(1) L-Tryptophan <=> L-Formylkynurenine. L-Tryptophan + Oxygen <=> L-Formylkynurenine (R00678, EC 1.13.11.11). Catalysed by tryptophan 2,3-dioxygenase: kynA (ANTHELSMS3_02499).
(2) L-Formylkynurenine <=> L-Kynurenine. L-Formylkynurenine + H2O <=> Formate + L-Kynurenine (R01959, EC 3.5.1.9). Catalysed by arylformamidase: ANTHELSMS3_00842.
(3) L-Kynurenine <=> 3-Hydroxy-L-kynurenine. Reaction R01960. No gene is listed for this step.
(4) 3-Hydroxy-L-kynurenine <=> 3-Hydroxyanthranilate. 3-Hydroxy-L-kynurenine + H2O <=> 3-Hydroxyanthranilate + L-Alanine (R02668, EC 3.7.1.3). Catalysed by kynureninase: kynU (ANTHELSMS3_02500).
(5) 3-Hydroxyanthranilate <=> 2-Amino-3-carboxymuconate semialdehyde. Reaction R02665. No gene is listed for this step.
(6) 2-Amino-3-carboxymuconate semialdehyde <=> Quinolinate. Quinolinate + H2O <=> 2-Amino-3-carboxymuconate semialdehyde (R04293). Non-enzymatic.
(7) Quinolinate <=> Nicotinate D-ribonucleotide. Reaction R03348 (nadC), as in step 3 of module M00115.
(8) Nicotinate D-ribonucleotide <=> Deamino-NAD+. Reaction R03005 (nadD), as in step 4 of module M00115.
(9) Deamino-NAD+ <=> NAD+. Reaction R00189 (nadE), as in step 5 of module M00115.

[Tyrosine degradation, tyrosine => homogentisate (module M00044, partly present)]
(1) L-Tyrosine <=> 3-(4-Hydroxyphenyl)pyruvate. L-Tyrosine + 2-Oxoglutarate <=> 3-(4-Hydroxyphenyl)pyruvate + L-Glutamate (R00734, EC 2.6.1.1, 2.6.1.9). Catalysed by aspartate aminotransferase: ANTHELSMS3_01855, ANTHELSMS3_04101; aspartate aminotransferase: tyrB (ANTHELSMS3_01926); histidinol-phosphate aminotransferase: ANTHELSMS3_01140, ANTHELSMS3_02568, ANTHELSMS3_02622.
(2) 3-(4-Hydroxyphenyl)pyruvate <=> Homogentisate. 3-(4-Hydroxyphenyl)pyruvate + Oxygen <=> Homogentisate + CO2 (R02521, EC 1.13.11.27). Catalysed by 4-hydroxyphenylpyruvate dioxygenase: ANTHELSMS3_04049.
(3) Homogentisate <=> 4-Maleylacetoacetate. Homogentisate + Oxygen <=> 4-Maleylacetoacetate (R02519, EC 1.13.11.5). Catalysed by homogentisate 1,2-dioxygenase: hmgA (ANTHELSMS3_02401).
(4) 4-Maleylacetoacetate <=> 4-Fumarylacetoacetate (R03181, EC 5.2.1.2). Catalysed by maleylacetoacetate isomerase: nagL (ANTHELSMS3_02402).
(5) 4-Fumarylacetoacetate <=> Acetoacetate + Fumarate. Acetoacetate + Fumarate <=> 4-Fumarylacetoacetate + H2O (R01364, EC 3.7.1.2). Catalysed by fumarylacetoacetase: ANTHELSMS3_02400.

[Ubiquinone biosynthesis, prokaryotes, chorismate (+ polyprenyl-PP) => ubiquinol (module M00117, partly present)]
(1) Chorismate <=> 4-Hydroxybenzoate. Reaction R01302. No gene is listed for this step.
(2) 4-Hydroxybenzoate + all-trans-Polyprenyl diphosphate <=> 4-Hydroxy-3-polyprenylbenzoate. all-trans-Polyprenyl diphosphate + 4-Hydroxybenzoate <=> 4-Hydroxy-3-polyprenylbenzoate + Diphosphate (R05000, EC 2.5.1.39). Catalysed by 4-hydroxybenzoate polyprenyltransferase: ANTHELSMS3_02035.
(3) 4-Hydroxy-3-polyprenylbenzoate <=> 2-Polyprenylphenol. Reaction R04985. No gene is listed for this step.
(4) 2-Polyprenylphenol <=> 2-Polyprenyl-6-hydroxyphenol. Reaction R08768. No gene is listed for this step.
(5) 2-Polyprenyl-6-hydroxyphenol <=> 2-Polyprenyl-6-methoxyphenol. 2-Polyprenyl-6-hydroxyphenol + S-Adenosyl-L-methionine <=> 2-Polyprenyl-6-methoxyphenol + S-Adenosyl-L-homocysteine (R08769, EC 2.1.1.222). Catalysed by 2-polyprenyl-6-hydroxyphenyl methylase / 3-demethylubiquinone-9 3-methyltransferase: ubiG (ANTHELSMS3_00989).
(6) 2-Polyprenyl-6-methoxyphenol <=> 2-Methoxy-6-all-trans-polyprenyl-1,4-benzoquinol. 2-Polyprenyl-6-methoxyphenol + Oxygen <=> 2-Methoxy-6-all-trans-polyprenyl-1,4-benzoquinol + H2O (R12658, EC 1.14.13.-). Catalysed by 2-octaprenyl-6-methoxyphenol hydroxylase: ubiH (ANTHELSMS3_00115), ubiI (ANTHELSMS3_03986).
(7) 2-Methoxy-6-all-trans-polyprenyl-1,4-benzoquinol <=> 5-Methoxy-2-methyl-3-(all-trans-polyprenyl)benzene-1,4-diol. S-Adenosyl-L-methionine + 2-Methoxy-6-all-trans-polyprenyl-1,4-benzoquinol <=> S-Adenosyl-L-homocysteine + 5-Methoxy-2-methyl-3-(all-trans-polyprenyl)benzene-1,4-diol (R09737, EC 2.1.1.201). Catalysed by demethylmenaquinone methyltransferase / 2-methoxy-6-polyprenyl-1,4-benzoquinol methylase: ANTHELSMS3_01078.
(8) 5-Methoxy-2-methyl-3-(all-trans-polyprenyl)benzene-1,4-diol <=> 3-Demethylubiquinol. Reaction R12067. No gene is listed for this step.
(9) 3-Demethylubiquinol <=> Ubiquinol. S-Adenosyl-L-methionine + 3-Demethylubiquinol <=> S-Adenosyl-L-homocysteine + Ubiquinol (R12657, EC 2.1.1.64). Catalysed by 2-polyprenyl-6-hydroxyphenyl methylase / 3-demethylubiquinone-9 3-methyltransferase: ubiG.

[Pyridoxal phosphate biosynthesis, erythrose-4P => pyridoxal-P (module M00124, partly present)]
(1) D-Erythrose 4-phosphate <=> 4-Phospho-D-erythronate. Reaction R01825. No gene is listed for this step.
(2) 4-Phospho-D-erythronate <=> 2-Oxo-3-hydroxy-4-phosphobutanoate. Reaction R04210. No gene is listed for this step.
(3) 2-Oxo-3-hydroxy-4-phosphobutanoate <=> O-Phospho-4-hydroxy-L-threonine. O-Phospho-4-hydroxy-L-threonine + 2-Oxoglutarate <=> 2-Oxo-3-hydroxy-4-phosphobutanoate + L-Glutamate (R05085, EC 2.6.1.52). Catalysed by phosphoserine aminotransferase: serC.
(4) O-Phospho-4-hydroxy-L-threonine <=> 2-Amino-3-oxo-4-phosphonooxybutyrate. O-Phospho-4-hydroxy-L-threonine + NAD+ <=> 2-Amino-3-oxo-4-phosphonooxybutyrate + NADH + H+ (R05681, EC 1.1.1.262). Catalysed by 4-hydroxythreonine-4-phosphate dehydrogenase: ANTHELSMS3_03002.
(5) 2-Amino-3-oxo-4-phosphonooxybutyrate <=> 3-Amino-2-oxopropyl phosphate. 2-Amino-3-oxo-4-phosphonooxybutyrate <=> 3-Amino-2-oxopropyl phosphate + CO2 (R07406, EC 1.1.1.262). Catalysed by 4-hydroxythreonine-4-phosphate dehydrogenase: ANTHELSMS3_03002.
(6) 3-Amino-2-oxopropyl phosphate <=> Pyridoxine phosphate. 3-Amino-2-oxopropyl phosphate + 1-Deoxy-D-xylulose 5-phosphate <=> Pyridoxine phosphate + Orthophosphate + 2 H2O (R05838, EC 2.6.99.2). Catalysed by pyridoxine 5-phosphate synthase: pdxJ (ANTHELSMS3_00069).
(7) Pyridoxine phosphate <=> Pyridoxal phosphate. Pyridoxine phosphate + Oxygen <=> Hydrogen peroxide + Pyridoxal phosphate (R00278, EC 1.4.3.5). Catalysed by pyridoxamine 5'-phosphate oxidase: pdxH (ANTHELSMS3_03357).

[Pyrimidine degradation, uracil => 3-hydroxypropanoate (module M00939, partly present)]
(1) Uracil <=> (Z)-3-Ureidoacrylate peracid. Uracil + Reduced FMN + Oxygen <=> (Z)-3-Ureidoacrylate peracid + FMN (R09936, EC 1.14.99.46). Catalysed by flavin reductase: rutF (ANTHELSMS3_02329).
(2) (Z)-3-Ureidoacrylate peracid <=> (Z)-3-Peroxyaminoacrylate. (Z)-3-Ureidoacrylate peracid + H2O <=> (Z)-3-Peroxyaminoacrylate + Carbamate (R09947, EC 3.5.1.110). Catalysed by ureidoacrylate peracid hydrolase: ANTHELSMS3_02580.
(3) (Z)-3-Peroxyaminoacrylate <=> Aminoacrylate (R09982). Catalysed by aminoacrylate peracid reductase: rutC (ANTHELSMS3_02579).
(4) Aminoacrylate <=> 3-Oxopropanoate. Aminoacrylate + H2O <=> 3-Oxopropanoate + Ammonia (R09983, EC 3.5.1.-). Catalysed by aminoacrylate hydrolase: ANTHELSMS3_02577, ANTHELSMS3_04807.
(5) 3-Oxopropanoate <=> 3-Hydroxypropanoate. Reaction R09289 (rutE), as in step 3 of module M00376.

[Betaine degradation, bacteria, betaine => pyruvate (module M00975, partly present)]
(1) Betaine <=> N,N-Dimethylglycine. Reaction R13016. No gene is listed for this step.
(2) N,N-Dimethylglycine <=> Sarcosine. N,N-Dimethylglycine + Tetrahydrofolate + Electron-transferring flavoprotein <=> Sarcosine + 5,10-Methylenetetrahydrofolate + Reduced electron-transferring flavoprotein (R01565, EC 1.5.8.4). Catalysed by dimethylglycine dehydrogenase: ANTHELSMS3_00322, ANTHELSMS3_02047, ANTHELSMS3_02167, ANTHELSMS3_03636, ANTHELSMS3_03637, gcvT (ANTHELSMS3_04119).
(3) Sarcosine <=> Glycine. Sarcosine + H2O + Oxygen <=> Glycine + Formaldehyde + Hydrogen peroxide (R00610, EC 1.5.3.1). Catalysed by sarcosine oxidase, subunit alpha: ANTHELSMS3_03806; sarcosine oxidase, subunit beta: ANTHELSMS3_03809; sarcosine oxidase, subunit delta: ANTHELSMS3_03807; sarcosine oxidase, subunit gamma: soxG (ANTHELSMS3_03805). Alternatively: Sarcosine + Tetrahydrofolate + Oxygen <=> Glycine + 5,10-Methylenetetrahydrofolate + Hydrogen peroxide (R12967, EC 1.5.3.24). Catalysed by sarcosine oxidase, subunit alpha: ANTHELSMS3_03806; sarcosine oxidase, subunit beta: ANTHELSMS3_03809; sarcosine oxidase, subunit delta: ANTHELSMS3_03807; sarcosine oxidase, subunit gamma: soxG.
(4) Glycine <=> L-Serine. Reaction R00945 (glyA), as in step 1 of module M00140.
(5) L-Serine <=> Pyruvate. L-Serine <=> Pyruvate + Ammonia (R00220, EC 4.3.1.17, 4.3.1.19). Catalysed by L-serine dehydratase: tdcG (ANTHELSMS3_03730); threonine dehydratase: ANTHELSMS3_01012, ANTHELSMS3_01427, ANTHELSMS3_02064.

[Pantothenate biosynthesis, valine/L-aspartate => pantothenate (module M00119, partly present)]
(1) L-Valine <=> 3-Methyl-2-oxobutanoic acid. Reaction R01214 (ANTHELSMS3_01983, ANTHELSMS3_02087, ANTHELSMS3_02419, ANTHELSMS3_05109), as in step 5 of module M00019.
(2) 3-Methyl-2-oxobutanoic acid <=> 2-Dehydropantoate. 5,10-Methylenetetrahydrofolate + 3-Methyl-2-oxobutanoic acid + H2O <=> Tetrahydrofolate + 2-Dehydropantoate (R01226, EC 2.1.2.11). Catalysed by 3-methyl-2-oxobutanoate hydroxymethyltransferase: panB (ANTHELSMS3_00514).
(3) 2-Dehydropantoate <=> (R)-Pantoate. (R)-Pantoate + NADP+ <=> 2-Dehydropantoate + NADPH + H+ (R02472, EC 1.1.1.169). Catalysed by 2-dehydropantoate 2-reductase: ANTHELSMS3_01350, panE (ANTHELSMS3_02503), ANTHELSMS3_04483.
(4) New starting compound: L-Aspartate <=> beta-Alanine. Reaction R00489. No gene is listed for this step.
(5) (R)-Pantoate + beta-Alanine <=> Pantothenate. ATP + (R)-Pantoate + beta-Alanine <=> AMP + Diphosphate + Pantothenate (R02473, EC 6.3.2.1). Catalysed by pantoate--beta-alanine ligase: panC (ANTHELSMS3_00513).

[Denitrification, nitrate => nitrogen (module M00529, partly present)]
(1) Nitrate <=> Nitrite. Reaction R00798 (nasA), as in step 1 of module M00531.
(2) Nitrite <=> Nitric oxide. Nitric oxide + H2O + Ferricytochrome c <=> Nitrite + Ferrocytochrome c + H+ (R00783, EC 1.7.2.1). Catalysed by nitrite reductase (NO-forming): nirK (ANTHELSMS3_03928). Alternatively: Nitric oxide + H2O + Oxidized azurin <=> Nitrite + Reduced azurin + H+ (R00785, EC 1.7.2.1). Catalysed by nitrite reductase (NO-forming): nirK.
(3) Nitric oxide <=> Nitrous oxide. 2 Nitric oxide + 2 Ferrocytochrome c + 2 H+ <=> Nitrous oxide + 2 Ferricytochrome c + H2O (R00294, EC 1.7.2.5). Catalysed by nitric oxide reductase subunit C: norC (ANTHELSMS3_03932); nitric oxide reductase subunit B: norB (ANTHELSMS3_03933).
(4) Nitrous oxide <=> Nitrogen. Reaction R02804. No gene is listed for this step.

[CMP-KDO biosynthesis, ribulose-5P => CMP-KDO (module M00063, partly present)]
(1) D-Ribulose 5-phosphate <=> D-Arabinose 5-phosphate. D-Arabinose 5-phosphate <=> D-Ribulose 5-phosphate (R01530, EC 5.3.1.13). Catalysed by arabinose-5-phosphate isomerase: kdsD (ANTHELSMS3_00892).
(2) D-Arabinose 5-phosphate <=> 3-Deoxy-D-manno-octulosonate 8-phosphate. 3-Deoxy-D-manno-octulosonate 8-phosphate + Orthophosphate <=> Phosphoenolpyruvate + D-Arabinose 5-phosphate + H2O (R03254, EC 2.5.1.55). Catalysed by 2-dehydro-3-deoxyphosphooctonate aldolase (KDO 8-P synthase): kdsA (ANTHELSMS3_00894).
(3) 3-Deoxy-D-manno-octulosonate 8-phosphate <=> 3-Deoxy-D-manno-octulosonate. Reaction R03350. No gene is listed for this step.
(4) 3-Deoxy-D-manno-octulosonate <=> CMP-3-deoxy-D-manno-octulosonate. CTP + 3-Deoxy-D-manno-octulosonate <=> Diphosphate + CMP-3-deoxy-D-manno-octulosonate (R03351, EC 2.7.7.38). Catalysed by 3-deoxy-manno-octulosonate cytidylyltransferase (CMP-KDO synthetase): kdsB (ANTHELSMS3_00893).

[Isoleucine biosynthesis, pyruvate => 2-oxobutanoate (module M00535, partly present)]
(1) Pyruvate <=> (R)-2-Methylmalate. Reaction R07399. No gene is listed for this step.
(2) (R)-2-Methylmalate <=> 2-Methylmaleate. (R)-2-Methylmalate <=> 2-Methylmaleate + H2O (R03896, EC 4.2.1.35). Catalysed by 3-isopropylmalate/(R)-2-methylmalate dehydratase large subunit: leuC; 3-isopropylmalate/(R)-2-methylmalate dehydratase small subunit: leuD1.
(3) 2-Methylmaleate <=> D-erythro-3-Methylmalate. 2-Methylmaleate + H2O <=> D-erythro-3-Methylmalate (R03898, EC 4.2.1.35). Catalysed by 3-isopropylmalate/(R)-2-methylmalate dehydratase large subunit: leuC; 3-isopropylmalate/(R)-2-methylmalate dehydratase small subunit: leuD1.
(4) D-erythro-3-Methylmalate <=> 2-Oxobutanoate. 2-Oxobutanoate + CO2 + NADH + H+ <=> D-erythro-3-Methylmalate + NAD+ (R00994, EC 1.1.1.85). Catalysed by 3-isopropylmalate dehydrogenase: ANTHELSMS3_00738, hicd, ANTHELSMS3_01184.

[Thiamine salvage pathway, HMP/HET => TMP (module M00899, partly present)]
(1) 5-(2-Hydroxyethyl)-4-methylthiazole <=> 4-Methyl-5-(2-phosphooxyethyl)thiazole. Reaction R04448. No gene is listed for this step.
(2) New starting compound: 4-Amino-5-hydroxymethyl-2-methylpyrimidine <=> 4-Amino-2-methyl-5-(phosphooxymethyl)pyrimidine. ATP + 4-Amino-5-hydroxymethyl-2-methylpyrimidine <=> ADP + 4-Amino-2-methyl-5-(phosphooxymethyl)pyrimidine (R03471, EC 2.7.1.49). Catalysed by hydroxymethylpyrimidine/phosphomethylpyrimidine kinase: thiD (ANTHELSMS3_03943).
(3) 4-Amino-2-methyl-5-(phosphooxymethyl)pyrimidine <=> 4-Amino-5-hydroxymethyl-2-methylpyrimidine diphosphate. ATP + 4-Amino-2-methyl-5-(phosphooxymethyl)pyrimidine <=> ADP + 4-Amino-5-hydroxymethyl-2-methylpyrimidine diphosphate (R04509, EC 2.7.4.7). Catalysed by hydroxymethylpyrimidine/phosphomethylpyrimidine kinase: thiD.
(4) 4-Amino-5-hydroxymethyl-2-methylpyrimidine diphosphate + 4-Methyl-5-(2-phosphooxyethyl)thiazole <=> Thiamin monophosphate. 4-Amino-5-hydroxymethyl-2-methylpyrimidine diphosphate + 4-Methyl-5-(2-phosphooxyethyl)thiazole <=> Diphosphate + Thiamin monophosphate (R03223, EC 2.5.1.3). Catalysed by thiamine-phosphate pyrophosphorylase: ANTHELSMS3_03176, thiE (ANTHELSMS3_03947).

[UDP-MurNAc biosynthesis, anhMurNAc => UDP-MurNAc (module M00996, partly present)]
(1) 1,6-Anhydro-N-acetyl-beta-muramate <=> N-Acetylmuramic acid 6-phosphate. ATP + 1,6-Anhydro-N-acetyl-beta-muramate + H2O <=> ADP + N-Acetylmuramic acid 6-phosphate (R12755, EC 2.7.1.170). Catalysed by anhydro-N-acetylmuramic acid kinase: anmK (ANTHELSMS3_03051).
(2) N-Acetylmuramic acid 6-phosphate <=> N-Acetylmuramate. Reaction R11785. No gene is listed for this step.
(3) N-Acetylmuramate <=> N-Acetylmuramic acid alpha-1-phosphate. N-Acetylmuramate + ATP <=> N-Acetylmuramic acid alpha-1-phosphate + ADP (R11024, EC 2.7.1.221). Catalysed by N-acetylmuramate 1-kinase: ANTHELSMS3_00975.
(4) N-Acetylmuramic acid alpha-1-phosphate <=> UDP-N-acetylmuramate. N-Acetylmuramic acid alpha-1-phosphate + UTP <=> UDP-N-acetylmuramate + Diphosphate (R11025, EC 2.7.7.99). Catalysed by N-acetyl-alpha-D-muramate 1-phosphate uridylyltransferase: ANTHELSMS3_00976.

[Methionine degradation (module M00035, partly present)]
(1) L-Methionine <=> S-Adenosyl-L-methionine. Orthophosphate + Diphosphate + S-Adenosyl-L-methionine <=> ATP + L-Methionine + H2O (R00177, EC 2.5.1.6). Catalysed by S-adenosylmethionine synthetase: metK (ANTHELSMS3_01882).
(2) S-Adenosyl-L-methionine <=> S-Adenosyl-L-homocysteine. Reaction R04858. No gene is listed for this step.
(3) S-Adenosyl-L-homocysteine <=> L-Homocysteine. S-Adenosyl-L-homocysteine + H2O <=> Adenosine + L-Homocysteine (R00192, EC 3.13.2.1). Catalysed by adenosylhomocysteinase: ahcY (ANTHELSMS3_00964).
(4) L-Serine + L-Homocysteine <=> L-Cystathionine. Reaction R01290. No gene is listed for this step.

[Acylglycerol degradation (module M00098, partly present)]
(1) Triacylglycerol <=> 1,2-Diacyl-sn-glycerol. Triacylglycerol + H2O <=> 1,2-Diacyl-sn-glycerol + Fatty acid (R02250, EC 3.1.1.3). Catalysed by triacylglycerol lipase: ANTHELSMS3_01487.
(2) 1,2-Diacyl-sn-glycerol <=> 1-Acylglycerol. 1,2-Diacyl-sn-glycerol + H2O <=> 1-Acylglycerol + Fatty acid (R02687, EC 3.1.1.3). Catalysed by triacylglycerol lipase: ANTHELSMS3_01487.
(3) 1-Acylglycerol <=> Glycerol. Reaction R01351. No gene is listed for this step.

[Galactose degradation, Leloir pathway, galactose => alpha-D-glucose-1P (module M00632, partly present)]
(1) D-Galactose <=> alpha-D-Galactose (R10619, EC 5.1.3.3). Catalysed by aldose 1-epimerase: mro (ANTHELSMS3_01134).
(2) alpha-D-Galactose <=> alpha-D-Galactose 1-phosphate. Reaction R01092. No gene is listed for this step.
(3) alpha-D-Galactose 1-phosphate + UDP-glucose <=> UDP-alpha-D-galactose + D-Glucose 1-phosphate. Reaction R00955. No gene is listed for this step.
(4) UDP-alpha-D-galactose <=> UDP-glucose. UDP-glucose <=> UDP-alpha-D-galactose (R00291, EC 5.1.3.2). Catalysed by UDP-glucose 4-epimerase: ANTHELSMS3_00791, ANTHELSMS3_01043, rmd (ANTHELSMS3_04973).

[Glycogen degradation, glycogen => glucose-6P (module M00855, partly present)]
(1) Starch <=> D-Glucose 1-phosphate. Starch + Orthophosphate <=> Amylose + D-Glucose 1-phosphate (R02111, EC 2.4.1.1). Catalysed by glycogen phosphorylase: malP (ANTHELSMS3_00763); 4-alpha-glucanotransferase: malQ (ANTHELSMS3_00768).
(2) D-Glucose 1-phosphate <=> D-Glucose 6-phosphate (R08639, EC 5.4.2.2). Catalysed by phosphoglucomutase: pgm (ANTHELSMS3_00769).

[UDP-GalNAcA biosynthesis, UDP-GlcNAc => UDP-GalNAcA (module M01036, partly present)]
(1) UDP-N-acetyl-alpha-D-glucosamine <=> UDP-N-acetyl-2-amino-2-deoxy-D-glucuronate. UDP-N-acetyl-alpha-D-glucosamine + 2 NAD+ + H2O <=> UDP-N-acetyl-2-amino-2-deoxy-D-glucuronate + 2 NADH + 2 H+ (R00421, EC 1.1.1.136). Catalysed by UDP-N-acetyl-D-glucosamine/UDP-N-acetyl-D-galactosamine dehydrogenase: wbpA (ANTHELSMS3_00551).
(2) UDP-N-acetyl-2-amino-2-deoxy-D-glucuronate <=> UDP-N-acetyl-D-galactosaminuronic acid. Reaction R08706. No gene is listed for this step.
(3) From the substrate of step 1: UDP-N-acetyl-alpha-D-glucosamine <=> UDP-N-acetyl-D-galactosamine. Reaction R00418. No gene is listed for this step.
(4) UDP-N-acetyl-D-galactosamine <=> UDP-N-acetyl-D-galactosaminuronic acid. UDP-N-acetyl-D-galactosamine + 2 NAD+ + H2O <=> UDP-N-acetyl-D-galactosaminuronic acid + 2 NADH + 2 H+ (R06894, EC 1.1.1.-). Catalysed by UDP-N-acetyl-D-glucosamine/UDP-N-acetyl-D-galactosamine dehydrogenase: wbpA.

[Further reactions]
- Catechol <=> 2-Hydroxymuconate semialdehyde. Catechol + Oxygen <=> 2-Hydroxymuconate semialdehyde (R00816, EC 1.13.11.2). Catalysed by catechol 2,3-dioxygenase: catE (ANTHELSMS3_01984).
- 2-Hydroxy-2,4-pentadienoate <=> 4-Hydroxy-2-oxopentanoate. 2-Hydroxy-2,4-pentadienoate + H2O <=> 4-Hydroxy-2-oxopentanoate (R02601, EC 4.2.1.80). Catalysed by 2-keto-4-pentenoate hydratase: mhpD (ANTHELSMS3_00378), ANTHELSMS3_01533.
- 4-Methylcatechol <=> 2-Hydroxy-5-methyl-cis,cis-muconic semialdehyde. 4-Methylcatechol + Oxygen <=> 2-Hydroxy-5-methyl-cis,cis-muconic semialdehyde (R05295, EC 1.13.11.2). Catalysed by catechol 2,3-dioxygenase: catE.
- Pyruvate <=> Oxaloacetate. ATP + Pyruvate + HCO3- <=> ADP + Orthophosphate + Oxaloacetate (R00344, EC 6.4.1.1). Catalysed by pyruvate carboxylase: cfiB (ANTHELSMS3_04055).
- 2-Oxoglutarate <=> L-Glutamate. L-Glutamate + NADP+ + H2O <=> 2-Oxoglutarate + Ammonia + NADPH + H+ (R00248, EC 1.4.1.13, 1.4.1.3). Catalysed by glutamate dehydrogenase (NAD(P)+): gdhA (ANTHELSMS3_02202); glutamate synthase (NADPH) large chain: gltB (ANTHELSMS3_00187); glutamate synthase (NADPH) small chain: ANTHELSMS3_00184.
- 5'-Methylthioadenosine <=> S-Methyl-5-thio-D-ribose 1-phosphate. 5'-Methylthioadenosine + Orthophosphate <=> Adenine + S-Methyl-5-thio-D-ribose 1-phosphate (R01402, EC 2.4.2.28). Catalysed by 5'-methylthioadenosine phosphorylase: mtnP (ANTHELSMS3_04399); purine-nucleoside/S-methyl-5'-thioadenosine phosphorylase / adenosine deaminase: yfiH.
- Geranylgeranyl diphosphate <=> Prephytoene diphosphate. 2 Geranylgeranyl diphosphate <=> Diphosphate + Prephytoene diphosphate (R02065, EC 2.5.1.32). Catalysed by 15-cis-phytoene synthase: ANTHELSMS3_02941.
- Prephytoene diphosphate <=> 15-cis-Phytoene. Prephytoene diphosphate <=> Diphosphate + 15-cis-Phytoene (R04218, EC 2.5.1.32). Catalysed by 15-cis-phytoene synthase: ANTHELSMS3_02941.
- (5S,6S)-6-Amino-5-hydroxycyclohexa-1,3-diene-1-carboxylate <=> (1R,6S)-6-Amino-5-oxocyclohex-2-ene-1-carboxylate (R09707, EC 5.3.3.17). Catalysed by trans-2,3-dihydro-3-hydroxyanthranilate isomerase: phzF (ANTHELSMS3_02186).
- 5-Methylphenazine-1-carboxylate <=> Pyocyanine. 5-Methylphenazine-1-carboxylate + NADH + Oxygen <=> Pyocyanine + NAD+ + CO2 + H2O (R11346, EC 1.14.13.218). Catalysed by 5-methylphenazine-1-carboxylate 1-monooxygenase: ANTHELSMS3_04104.
- 5-Oxopentanoate <=> Glutarate. 5-Oxopentanoate + NAD+ + H2O <=> Glutarate + NADH + H+ (R02401, EC 1.2.1.20). Catalysed by succinate-semialdehyde dehydrogenase / glutarate-semialdehyde dehydrogenase: ANTHELSMS3_00843, ANTHELSMS3_03518, ANTHELSMS3_04905.
- Glutarate <=> Glutaryl-CoA. Glutarate + Succinyl-CoA <=> Glutaryl-CoA + Succinate (R13035, EC 2.8.3.-). Catalysed by glutaryl-CoA transferase: ANTHELSMS3_00162.
- Glutaryl-CoA <=> Crotonoyl-CoA. Glutaryl-CoA + Electron-transferring flavoprotein <=> Crotonoyl-CoA + Reduced electron-transferring flavoprotein + CO2 (R02488, EC 1.3.8.6). Catalysed by glutaryl-CoA dehydrogenase: ANTHELSMS3_03409.
- L-2-Aminoadipate <=> 2-Oxoadipate. L-2-Aminoadipate + 2-Oxoglutarate <=> 2-Oxoadipate + L-Glutamate (R01939, EC 2.6.1.39). Catalysed by 2-aminoadipate transaminase: lysN (ANTHELSMS3_02526).
- N6-(L-1,3-Dicarboxypropyl)-L-lysine <=> L-Lysine. N6-(L-1,3-Dicarboxypropyl)-L-lysine + NAD+ + H2O <=> L-Lysine + 2-Oxoglutarate + NADH + H+ (R00715, EC 1.5.1.7). Catalysed by saccharopine dehydrogenase (NAD+, L-lysine forming): ANTHELSMS3_00159.
- 2-Phosphoglycolate <=> Glycolate. 2-Phosphoglycolate + H2O <=> Glycolate + Orthophosphate (R01334, EC 3.1.3.18). Catalysed by phosphoglycolate phosphatase: ppaX (ANTHELSMS3_01514), cbbZC (ANTHELSMS3_02156), ANTHELSMS3_03057, ANTHELSMS3_04513.
- Glycolate + Oxygen <=> Glyoxylate + Hydrogen peroxide (R00475, EC 1.1.3.15). Catalysed by glycolate dehydrogenase FAD-linked subunit: ANTHELSMS3_00831; glycolate dehydrogenase FAD-binding subunit: ANTHELSMS3_00832; glycolate dehydrogenase iron-sulfur subunit: lutA (ANTHELSMS3_00834).
- Glyoxylate + L-Glutamate <=> 2-Oxoglutarate + Glycine. Glycine + 2-Oxoglutarate <=> Glyoxylate + L-Glutamate (R00372, EC 2.6.1.44, 2.6.1.-). Catalysed by alanine-glyoxylate transaminase / serine-glyoxylate transaminase / serine-pyruvate transaminase: ANTHELSMS3_02619, ANTHELSMS3_04162; 2-aminoadipate transaminase: lysN.
- Glyoxylate <=> Glycine. L-Alanine + Glyoxylate <=> Pyruvate + Glycine (R00369, EC 2.6.1.44, 2.6.1.-). Catalysed by alanine-glyoxylate transaminase / serine-glyoxylate transaminase / serine-pyruvate transaminase: ANTHELSMS3_02619, ANTHELSMS3_04162; 2-aminoadipate transaminase: lysN.
- Hydroxypyruvate <=> D-Glycerate. D-Glycerate + NADP+ <=> Hydroxypyruvate + NADPH + H+ (R01392, EC 1.1.1.79, 1.1.1.81). Catalysed by glyoxylate/hydroxypyruvate reductase: ghrA.
- 1-Deoxy-D-xylulose 5-phosphate + Iminoglycine + Thiocarboxy-[sulfur-carrier protein] <=> 2-[(2R,5Z)-2-Carboxy-4-methylthiazol-5(2H)-ylidene]ethyl phosphate. 1-Deoxy-D-xylulose 5-phosphate + Iminoglycine + Thiocarboxy-[sulfur-carrier protein] <=> 2-[(2R,5Z)-2-Carboxy-4-methylthiazol-5(2H)-ylidene]ethyl phosphate + Sulfur-carrier protein + 2 H2O (R10247, EC 2.8.1.10). Catalysed by thiazole synthase: thiG (ANTHELSMS3_03946).
- 4-Amino-5-hydroxymethyl-2-methylpyrimidine diphosphate + 2-(2-Carboxy-4-methylthiazol-5-yl)ethyl phosphate <=> Thiamin monophosphate. 4-Amino-5-hydroxymethyl-2-methylpyrimidine diphosphate + 2-(2-Carboxy-4-methylthiazol-5-yl)ethyl phosphate <=> Thiamin monophosphate + Diphosphate + CO2 (R10712, EC 2.5.1.3). Catalysed by thiamine-phosphate pyrophosphorylase: ANTHELSMS3_03176, thiE.
- Demethylmenaquinol <=> Menaquinol. Demethylmenaquinol + S-Adenosyl-L-methionine <=> Menaquinol + S-Adenosyl-L-homocysteine (R09736, EC 2.1.1.163). Catalysed by demethylmenaquinone methyltransferase / 2-methoxy-6-polyprenyl-1,4-benzoquinol methylase: ANTHELSMS3_01078.
- D-Xylulose <=> D-Xylulose 5-phosphate. ATP + D-Xylulose <=> ADP + D-Xylulose 5-phosphate (R01639, EC 2.7.1.17). Catalysed by xylulokinase: xylB (ANTHELSMS3_01507).
- trans-Cinnamate <=> cis-3-(3-Carboxyethenyl)-3,5-cyclohexadiene-1,2-diol. trans-Cinnamate + Oxygen + NADH + H+ <=> cis-3-(3-Carboxyethenyl)-3,5-cyclohexadiene-1,2-diol + NAD+ (R06783, EC 1.14.12.19). Catalysed by 3-phenylpropionate/trans-cinnamate dioxygenase ferredoxin reductase component: ANTHELSMS3_00151.
- trans-3-Hydroxycinnamate <=> trans-2,3-Dihydroxycinnamate. trans-3-Hydroxycinnamate + Oxygen + NADH + H+ <=> trans-2,3-Dihydroxycinnamate + H2O + NAD+ (R06787, EC 1.14.13.127). Catalysed by 3-(3-hydroxy-phenyl)propionate hydroxylase: otcC (ANTHELSMS3_02396).
- Coproporphyrin III <=> Fe-coproporphyrin III. Fe-coproporphyrin III + 2 H+ <=> Coproporphyrin III + Fe2+ (R11329, EC 4.99.1.9). Catalysed by protoporphyrin/coproporphyrin ferrochelatase: hemH.
- Glycine <=> Iminoglycine. Glycine + Oxygen <=> Iminoglycine + Hydrogen peroxide (R07463, EC 1.4.3.19). Catalysed by glycine oxidase: ANTHELSMS3_02029, ANTHELSMS3_03944.
- L-Galactose <=> L-Galactono-1,4-lactone. L-Galactose + NAD+ <=> L-Galactono-1,4-lactone + NADH + H+ (R07675, EC 1.1.1.122). Catalysed by D-threo-aldose 1-dehydrogenase: fdh (ANTHELSMS3_00325), pld1 (ANTHELSMS3_00624).
- Oxaloacetate <=> L-Aspartate. L-Aspartate + 2-Oxoglutarate <=> Oxaloacetate + L-Glutamate (R00355, EC 2.6.1.1). Catalysed by aspartate aminotransferase: ANTHELSMS3_01855, ANTHELSMS3_04101; aspartate aminotransferase: tyrB.
- Glycine <=> 5-Aminolevulinate. Succinyl-CoA + Glycine <=> 5-Aminolevulinate + CoA + CO2 (R00830, EC 2.3.1.37). Catalysed by 5-aminolevulinate synthase: ANTHELSMS3_01170, ANTHELSMS3_03211.
- Sirohydrochlorin <=> Siroheme. Siroheme + 2 H+ <=> Fe2+ + Sirohydrochlorin (R02864, EC 4.99.1.4). Catalysed by uroporphyrin-III C-methyltransferase / precorrin-2 dehydrogenase / sirohydrochlorin ferrochelatase: ANTHELSMS3_00571, ANTHELSMS3_03266.
- N-Acetyl-L-citrulline <=> L-Citrulline. N-Acetyl-L-citrulline + H2O <=> Acetate + L-Citrulline (R09107, EC 3.5.1.16). Catalysed by acetylornithine deacetylase: ANTHELSMS3_00566, ANTHELSMS3_03673, ANTHELSMS3_04453.
- Anthraniloyl-CoA <=> 2-Methylquinolin-4-ol. Anthraniloyl-CoA + 2 Malonyl-CoA <=> 2-Methylquinolin-4-ol + 3 CO2 + 3 CoA (R12049, EC 2.3.1.-). Catalysed by acyl carrier protein: acpP (ANTHELSMS3_02991), ANTHELSMS3_03293.
- Indoleglycerol phosphate <=> Indole. Indoleglycerol phosphate <=> Indole + D-Glyceraldehyde 3-phosphate (R02340, EC 4.2.1.20). Catalysed by tryptophan synthase alpha chain: trpA; tryptophan synthase beta chain: trpB.
- 6-Carboxy-5,6,7,8-tetrahydropterin <=> 7-Carboxy-7-carbaguanine. 6-Carboxy-5,6,7,8-tetrahydropterin <=> 7-Carboxy-7-carbaguanine + Ammonia (R10002, EC 4.3.99.3). Catalysed by 7-carboxy-7-deazaguanine synthase: ANTHELSMS3_02392.
- Acetate <=> Acetyl-CoA. ATP + Acetate + CoA <=> AMP + Diphosphate + Acetyl-CoA (R00235, EC 6.2.1.1). Catalysed by acetyl-CoA synthetase: ANTHELSMS3_01784, ANTHELSMS3_02257, ANTHELSMS3_02522, ANTHELSMS3_03064, ANTHELSMS3_05129.
- L-Gulonate <=> L-Gulono-1,4-lactone. L-Gulono-1,4-lactone + H2O <=> L-Gulonate (R02933, EC 3.1.1.17). Catalysed by gluconolactonase: gnl (ANTHELSMS3_00028).
- 5,10-Methylenetetrahydrofolate <=> 5-Methyltetrahydrofolate. 5-Methyltetrahydrofolate + NAD+ <=> 5,10-Methylenetetrahydrofolate + NADH + H+ (R07168, EC 1.5.1.54). Catalysed by methylenetetrahydrofolate reductase (NADH): metF (ANTHELSMS3_02362), ANTHELSMS3_03194.
- 2-Dehydro-3-deoxy-D-gluconate <=> 2-Dehydro-3-deoxy-6-phospho-D-gluconate. ATP + 2-Dehydro-3-deoxy-D-gluconate <=> ADP + 2-Dehydro-3-deoxy-6-phospho-D-gluconate (R01541, EC 2.7.1.45). Catalysed by 2-dehydro-3-deoxygluconokinase: ANTHELSMS3_01917, ANTHELSMS3_02331.
- Thiamin monophosphate <=> Thiamine. Thiamin monophosphate + H2O <=> Thiamine + Orthophosphate (R02135, EC 3.1.3.100). Catalysed by ribosome biogenesis GTPase / thiamine phosphate phosphatase: rsgA (ANTHELSMS3_02931).
- Thiamine <=> Thiamin diphosphate. ATP + Thiamine <=> AMP + Thiamin diphosphate (R00619, EC 2.7.6.2). Catalysed by thiamine pyrophosphokinase: thiN (ANTHELSMS3_04317).
- L-Tryptophan <=> Tryptamine. L-Tryptophan <=> Tryptamine + CO2 (R00685, EC 4.1.1.105, 4.1.1.28). Catalysed by aromatic-L-amino-acid/L-tryptophan decarboxylase: ANTHELSMS3_01295, ANTHELSMS3_04336.
- 2-trans,6-trans-Farnesal <=> Farnesoic acid. 2-trans,6-trans-Farnesal + NAD+ + H2O <=> Farnesoic acid + NADH + H+ (R08146, EC 1.2.1.3). Catalysed by aldehyde dehydrogenase (NAD+): ANTHELSMS3_00180, ANTHELSMS3_02054, ANTHELSMS3_04585.
- (S)-Malate <=> Glyoxylate. (S)-Malate + CoA <=> Acetyl-CoA + H2O + Glyoxylate (R00472, EC 2.3.3.9). Catalysed by malate synthase: glcB (ANTHELSMS3_03795).
- E-Phenylitaconyl-CoA <=> (2S)-[(R)-Hydroxy(phenyl)methyl]succinyl-CoA. E-Phenylitaconyl-CoA + H2O <=> (2S)-[(R)-Hydroxy(phenyl)methyl]succinyl-CoA (R05599, EC 4.2.1.180). Catalysed by (E)-benzylidenesuccinyl-CoA hydratase: dpgD (ANTHELSMS3_05105).
